One subsystem of 1340842.3 (emmamglass/Bacterial_Pathogens_GENRE_Database), a genome-scale metabolic model of Campylobacter jejuni subsp. jejuni str. RM3420: 8 reactions and 11 genes.
The model file names no subsystems; reactions are grouped by the subsystem or pathway that their identifiers have in BiGG, VMH, KEGG or MetaCyc, so a group may be only a fragment of its pathway.
Gene identifiers with a prefix, such as vei:Veis_0353, appear to be sequence matches in KEGG and can belong to other species.

reaction | equation | compartment | EC | gene rule | PMID
2-phenylacetamide amidohydrolase | 2-Phenylacetamide + H2O + H+ <=> NH3 + PACT | cytosol | 3.5.1.4 | vei:Veis_0353 or lagg:B0E33_10030 | -
Phenylacetate-Coa Ligase | ATP + CoA + PACT => Phenylacetyl-CoA + PPi + AMP + 2 H+ | cytosol | 6.2.1.30 | dba:Dbac_1405 or dwd:DSCW_47150 | -
phenylacetyl-CoA:quinone oxidoreductase | H2O + 2 Chinone + Phenylacetyl-CoA <=> Phenylglyoxylyl-CoA + 2 Quinol | cytosol | 1.17.5.1 | shd:SUTH_01621 | -
phenylglyoxylyl-CoA hydrolase | H2O + Phenylglyoxylyl-CoA => CoA + H+ + Benzoylformate | cytosol | 3.1.2.25 | shd:SUTH_01621 | -
Phenylalanine Transaminase | L-Glutamate + Phenylpyruvate <=> 2-Oxoglutarate + L-Phenylalanine | cytosol | 2.6.1.1, 2.6.1.5, 2.6.1.57 | cju:C8J_0294 or cavi:CAV_0303 or cjj:CJJ81176_0783 | -
N-Benzoylglycine amidohydrolase | Hippurate + H2O <=> Glycine + Benzoate | cytosol | 3.5.1.32 | thd:BHV28_17330 or cjj:CJJ81176_1004 | -
2-hydroxy-6-ketononotrienedioate hydrolase | 2-Hydroxy-6-ketononatrienedioate + H2O => Oxopent-4-enoate + H+ + Fumarate | cytosol | 3.7.1.-, 3.7.1.14 | crx:CRECT_1183 | -
2-Hydroxy-6-Oxonona-2,4-Diene-1,9-Dioate Succinylhydrolase | 2-Hydroxy-6-oxonona-2,4-diene-1,9-dioate + H2O => Succinate + H+ + Oxopent-4-enoate | cytosol | 3.7.1.-, 3.7.1.14 | crx:CRECT_1183 | -

Subsystem: Phenylalanine metabolism